Glutathione metabolism in Acinetobacter baumannii 6013113
Subsystem of AGORA2 Acinetobacter baumannii 6013113, a genome-scale metabolic model of Acinetobacter baumannii 6013113, version 2.01. It holds 7 reactions and 11 genes.

1. (5-Glutamyl)-peptide:amino-acid 5-glutamyltransferase (5GLUP5T1), EC 2.3.2.2
   L-3-Cyanoalanine + L-glutamate + H+ <=> gamma-Glutamyl-beta-cyanoalanine + H2O  (cytosol)
   Genes: Acinetobacter_baumannii_6013113__.RAST.CDS.3259

2. (5-Glutamyl)-peptide:amino-acid 5-glutamyltransferase (5GLUP5T2), EC 2.3.2.2
   L-3-Cyanoalanine + L-glutamate + 2 H+ => gamma-Glutamyl-3-aminopropiononitrile + CO2 + H2O  (cytosol)
   Genes: Acinetobacter_baumannii_6013113__.RAST.CDS.3259

3. Alanyl Aminopeptidase (Cys-Gly) (AMPTASECG), EC 3.4.11.1, 3.4.11.2, 3.4.11.23, 3.4.13.-, 3.4.13.18
   L-cysteinylglycine + H2O => L-cysteine + Glycine  (cytosol)
   Genes: (Acinetobacter_baumannii_6013113__.RAST.CDS.3352 or Acinetobacter_baumannii_6013113__.RAST.CDS.3802) or Acinetobacter_baumannii_6013113__.RAST.CDS.792 or (Acinetobacter_baumannii_6013113__.RAST.CDS.3773 or Acinetobacter_baumannii_6013113__.RAST.CDS.2140) or Acinetobacter_baumannii_6013113__.RAST.CDS.3855

4. Gamma-Glutamylcysteine Synthetase (GLUCYS), EC 6.3.2.2
   ATP + L-cysteine + L-glutamate => ADP + gamma-L-Glutamyl-L-cysteine + H+ + phosphate  (cytosol)
   Genes: Acinetobacter_baumannii_6013113__.RAST.CDS.3491

5. Glutathione Synthetase (GTHS), EC 6.3.2.3
   ATP + gamma-L-Glutamyl-L-cysteine + Glycine => ADP + Reduced glutathione + H+ + phosphate  (cytosol)
   Genes: Acinetobacter_baumannii_6013113__.RAST.CDS.2095

6. Glutathione Peroxidase (GTHP), EC 1.11.1.9
   2 Reduced glutathione + Hydrogen peroxide => Oxidized glutathione + 2 H2O  (cytosol)
   Genes: Acinetobacter_baumannii_6013113__.RAST.CDS.2307 or Acinetobacter_baumannii_6013113__.RAST.CDS.722

7. Gamma-glutamyltransferase (GGTA), EC 2.3.2.2
   L-cysteinylglycine + L-glutamate => Reduced glutathione + H2O  (cytosol)
   Genes: Acinetobacter_baumannii_6013113__.RAST.CDS.3259